Propanoate metabolism in Homo sapiens
Subsystem of Generic genome-scale metabolic model of Homo sapiens (QuantitativeBiology/ai-hackathon-humangem), a genome-scale metabolic model of Homo sapiens. It holds 25 reactions and 31 genes.

- hydracrylate + NAD+ <-> 3-oxopropanoate + H+ + NADH in the cytosol. 3-Hydroxypropionate Dehydrogenase (EC 1.1.1.59), no gene assigned. PMID 4507604. Rhea 13357; KEGG R01608; MetaNetX MNXR94902.
- ATP + CoA + propanoate -> AMP + PPi + propanoyl-CoA in the cytosol. Propanoate:CoA ligase (AMP-forming) (EC 6.2.1.17, 6.2.1.1, 3.1.2.2), encoded by ACSS3 or ACSS2 or ACSS1. PMID 11013297, 11013297, 10843999, 11150295, 1924964, 2009071, 7341659. Rhea 20374, 20373; KEGG R00925; MetaNetX MNXR190519.
- AMP + H+ + propanoyl-CoA <-> CoA + propinol adenylate in the cytosol. Propionyladenylate:CoA propionyltransferase (EC 6.2.1.17, 6.2.1.1), encoded by ACSS3 or ACSS2 or ACSS1. PMID 10843999, 1924964, 2009071, 2884217, 7341659. KEGG R00926; MetaNetX MNXR189036.
- H2O + OAA + propanoyl-CoA -> 2-methylcitrate + CoA + H+ in the cytosol. OAA to 2-methylcitrate conversion, no gene assigned. Rhea 57493, 57492; KEGG R00931; MetaNetX MNXR189719.
- ATP + CoA + propanoate -> AMP + PPi + propanoyl-CoA in the mitochondria. Propanoate:CoA ligase (AMP-forming) (EC 6.2.1.17), encoded by ACSS3 or ACSS2 or ACSS1. PMID 10843999, 11150295, 1924964, 2009071, 7341659. Rhea 20376, 20373; KEGG R00925; MetaNetX MNXR190519.
- FAD + propanoyl-CoA -> acrylyl-CoA + FADH2 in the mitochondria. medium-chain acyl-CoA dehydrogenase (propanoyl-CoA) (EC 1.3.8.7, 1.3.8.8, 1.3.8.9), encoded by ACADS or ACADSB. PMID 10502673, 3597357, 4062874. MetaNetX MNXR146098.
- 2 propanoyl-CoA <-> CoA + 2-methyl-3-oxo-valeryl-CoA in the mitochondria. Formation of 2-Methyl-3-Oxo-Valeryl Coa (EC 2.3.1.9), encoded by ACAT1. MetaNetX MNXR153888.
- H2O + 2-methyl-3-oxo-valeryl-CoA -> CoA + H+ + 2-Methyl-3-Oxo-Valerate in the mitochondria. Formation of 2-Methyl-3-Oxo-Valerate, no gene assigned. MetaNetX MNXR153886.
- H+ + malonyl-CoA -> acetyl-CoA + CO2 in the cytosol. malonyl-CoA carboxy-lyase (acetyl-CoA-forming) (EC 4.1.1.9), encoded by MLYCD. PMID 101148, 10455107, 15003260, 4180063, 4731972, 5578610, 9869665. Rhea 18782, 18781; KEGG R00233; MetaNetX MNXR188377.
- H+ + malonyl-CoA -> acetyl-CoA + CO2 in the mitochondria. malonyl-CoA carboxy-lyase (acetyl-CoA-forming) (EC 4.1.1.9), encoded by MLYCD. PMID 101148, 10455107, 15003260, 4180063, 4731972, 5578610, 9869665. Rhea 18782, 18781; KEGG R00233; MetaNetX MNXR188377.
- H+ + malonyl-CoA -> acetyl-CoA + CO2 in the peroxisome. malonyl-CoA carboxy-lyase (acetyl-CoA-forming) (EC 4.1.1.9), encoded by MLYCD. PMID 101148, 10455107, 15003260, 4180063, 4731972, 5578610, 9869665. Rhea 18782, 18781; KEGG R00233; MetaNetX MNXR188377.
- ATP + H+ + propanoate -> PPi + propinol adenylate in the cytosol. ATP:propanoate adenylyltransferase (EC 6.2.1.1, 6.2.1.17), encoded by ACSS3 or ACSS2 or ACSS1. PMID 10843999, 1924964, 2009071, 2884217, 7341659. KEGG R01354; MetaNetX MNXR189111.
- ATP + H+ + propanoate -> PPi + propinol adenylate in the mitochondria. ATP:propanoate adenylyltransferase (EC 6.2.1.1, 6.2.1.17), encoded by ACSS3 or ACSS2 or ACSS1. PMID 10843999, 1924964, 2009071, 2884217, 7341659. KEGG R01354; MetaNetX MNXR189111.
- acetoacetate + H+ -> acetone + CO2 in the mitochondria. Acetoacetate carboxy-lyase (acetone-forming), no gene assigned. PMID 4076528, 4624981, 963888, 12726989. Rhea 19730, 19729; KEGG R01366; MetaNetX MNXR95442. Acetoacetate decarboxylates non-enzymatically; no mammalian acetoacetate decarboxylase gene is known (PMID:12726989). A weak activity attributed to serum albumin was reported (PMID:4624981, PMID:963888).
- 3-hydroxypropionyl-CoA + H2O -> CoA + H+ + hydracrylate in the mitochondria. 3-hydroxyisobutyryl-CoA hydrolase (3-hydroxypropionyl-CoA) (EC 3.1.2.4), encoded by HIBCH. PMID 10989434, 8188708, 8824301. KEGG R03158; MetaNetX MNXR190438.
- hydracrylate + NAD+ -> 3-oxopropanoate + H+ + NADH in the mitochondria. 3-hydroxypropanoate:NAD+ oxidoreductase (EC 1.1.1.59), no gene assigned. PMID 13672942. Rhea 13357; KEGG R01608; MetaNetX MNXR94902.
- 3-oxopropanoate + CoA + NAD+ -> acetyl-CoA + CO2 + NADH in the mitochondria. 3-Oxopropanoate:NAD+ oxidoreductase (decarboxylating, CoA-acetylating) (EC 1.2.1.18, 1.2.1.27), encoded by ALDH6A1. PMID 10989432, 1527093, 2768248, 4285894. Rhea 22993, 22992; KEGG R00705; MetaNetX MNXR188441.
- 2 H+ + malonyl-CoA + NADPH <-> H2O + NADP+ + 3-oxopropionyl-CoA in the mitochondria. 3-oxopropionyl-CoA:NAD+ oxidoreductase, no gene assigned. KEGG R00744; MetaNetX MNXR189757.
- 3-hydroxypropionyl-CoA + NADP+ <-> H+ + NADPH + 3-oxopropionyl-CoA in the mitochondria. 3-hydroxypropionyl-CoA:NADP+ oxidoreductase (EC 1.1.1.-), encoded by DHRS2 or HTATIP2 or MDH1B or RDH12 or CBR4 or CTBP1 or BDH2 or HSD11B1L or SDR9C7 or SDR42E2 or SDR42E1 or WWOX or ADH5 or AKR1B10 or HSD17B11 or AKR1C4 or HSD17B8 or AKR1B15 or RDH14. KEGG R04919; MetaNetX MNXR189668.
- ATP + CoA + propanoate -> ADP + Pi + propanoyl-CoA in the cytosol. acetate-CoA ligase (adp-forming) (EC 6.2.1.13), encoded by ACSS2. PMID 10843999. Rhea 29844, 29843; KEGG R00920; MetaNetX MNXR190517.
- H2O + (Z)-But-2-Ene-1,2,3-Tricarboxylate <-> (2S,3R)-3-Hydroxybutane-1,2,3-Tricarboxylate in the cytosol. 2-Methylisocitrate Dehydratase (EC 4.2.1.99), no gene assigned. PMID 7675781, 856801. Rhea 17941, 57500; KEGG R04425; MetaNetX MNXR145622.
- H+ + NADH + 2-Methyl-3-Oxo-Valerate <-> NAD+ + 2-Methyl-3-Hydroxy-Valerate in the cytosol. Formation of 2-Methyl-3-Hydroxy-Valerate, no gene assigned. MetaNetX MNXR153885.
- 2-oxobutyrate + H+ + thiamin-PP -> CO2 + 2-(1-hydroxypropyl)thiamine diphosphate in the mitochondria. branched chain keto acid dehydrogenase E1 (2-oxobutyrate) (EC 1.2.4.4), encoded by BCKDHA and BCKDHB. PMID 2649080, 283398, 3718468, 9381974. KEGG R10996; MetaNetX MNXR114300.
- lipoamide + 2-(1-hydroxypropyl)thiamine diphosphate -> thiamin-PP + S-propanoyldihydrolipoamide in the mitochondria. lipoamide to thiamin-PP conversion (EC 1.2.4.4), encoded by BCKDHA and BCKDHB and DBT. PMID 29752936. KEGG R10997; MetaNetX MNXR114301.
- CoA + S-propanoyldihydrolipoamide -> dihydrolipoamide + propanoyl-CoA in the mitochondria. propanoyl-CoA:enzyme N6-(dihydrolipoyl)lysine S-propanoyltransferase (EC 1.2.4.4), encoded by DBT. PMID 3718468. KEGG R10998.

Genes: ACSS3, ACSS2, ACSS1, ACADS, ACADSB, BCKDHA, BCKDHB, MLYCD, ALDH6A1, HIBCH, DHRS2, HTATIP2, MDH1B, RDH12, CBR4, CTBP1, BDH2, HSD11B1L, SDR9C7, SDR42E2, SDR42E1, WWOX, ADH5, AKR1B10, HSD17B11, AKR1C4, HSD17B8, AKR1B15, RDH14, ACAT1, DBT